Path2Models BMID000000141473: Polyketide sugar unit biosynthesis
Organism: Shigella dysenteriae serotype 1 (strain Sd197)
4 reactions and 10 genes.
The model assigns no subsystems; reactions are grouped by the KEGG pathway of their KEGG reaction, so a group may be only a fragment of its pathway. Arrows are two-way because the pipeline did not curate directions.

reaction | equation | compartment | EC | gene rule | PMID
dTDP-6-deoxy-L-talose:NADP+ 4-oxidoreductase | H(+) + dTDP-4-dehydro-6-deoxy-L-mannose(2-) + NADPH <-> NADP(+) + dTDP-6-deoxy-beta-L-mannose | intracellular | 1.1.1.133, 1.1.1.134 | SDY_2205 or MetaCyc_GJEW_2201_MONOMER | -
dTDP-4-dehydro-6-deoxy-D-glucose 3,5-epimerase | dTDP-4-dehydro-6-deoxy-L-mannose(2-) <-> dTDP-4-dehydro-6-deoxy-alpha-D-glucose | intracellular | 5.1.3.13 | SDY_2207 or MetaCyc_GJEW_2203_MONOMER | -
dTDPglucose 4,6-hydro-lyase | H2O + dTDP-4-dehydro-6-deoxy-alpha-D-glucose <-> dTDP-alpha-D-glucose | intracellular | 4.2.1.46 | SDY_2204 or MetaCyc_GJEW_2200_MONOMER | -
dTTP:alpha-D-glucose-1-phosphate thymidylyltransferase | H(+) + diphosphate(3-) + dTDP-alpha-D-glucose <-> H(+) + dTTP(3-) + alpha-D-glucose 1-phosphate(2-) | intracellular | 2.7.7.24, 2.7.7.33 | SDY_2206 or SDY_3959 or MetaCyc_GJEW_2202_MONOMER or MetaCyc_GJEW_3955_MONOMER | -

Genes: SDY_2205, MetaCyc_GJEW_2201_MONOMER, SDY_2207, MetaCyc_GJEW_2203_MONOMER, SDY_2204, MetaCyc_GJEW_2200_MONOMER, SDY_2206, SDY_3959, MetaCyc_GJEW_2202_MONOMER, MetaCyc_GJEW_3955_MONOMER